Inorganic Ion Transport and Metabolism in an organism or community that the file does not name
Subsystem of ArabidopsisCoreModel (emilpaulitz/PCM), a genome-scale metabolic model of an organism or community that the file does not name. It holds 12 reactions and 46 genes.
The model file names no subsystems; reactions are grouped by the subsystem or pathway that their identifiers have in BiGG, VMH, KEGG or MetaCyc, so a group may be only a fragment of its pathway.

1. calcium (Ca+2) transport out via proton antiport (periplasm)
   h_p__91__z__93__ [periplasm] + Calcium cation [chloroplast] → H+ [chloroplast] + Calcium ca [periplasm]
   Genes: slr1336

2. Cobalt (Co+2) ABC transporter (periplasm)
   H2O [chloroplast] + ATP [chloroplast] + Cobalt ion [chloroplast] → H+ [chloroplast] + ADP [chloroplast] + Orthophosphate [chloroplast] + Cobalt [periplasm]
   Genes: (sll0383 and sll0384 and sll0385 and slr1978 and sll1623 and slr0354) or slr0797

3. iron (II) transport via ABC system (periplasm)
   H2O [chloroplast] + ATP [chloroplast] + fe2_p__91__z__93__ [periplasm] → H+ [chloroplast] + ADP [chloroplast] + Orthophosphate [chloroplast] + Fe2+ [chloroplast]
   Genes: slr1392

4. potassium transport via ABC system (periplasm), EC 3.6.3.12
   H2O [chloroplast] + ATP [chloroplast] + Potassium ca [periplasm] → H+ [chloroplast] + ADP [chloroplast] + Orthophosphate [chloroplast] + Potassium cation [chloroplast]
   Genes: slr1728 and slr1729 and slr1730 and slr1731 and slr0773

5. magnesium (+2) transport in via P-type Atpase
   H2O [chloroplast] + ATP [chloroplast] + Magnesium ca [periplasm] → H+ [chloroplast] + ADP [chloroplast] + Orthophosphate [chloroplast] + Magnesium cation [chloroplast]
   Genes: slr0014 and slr1216

6. molybdate transport via ABC system (periplasm), EC 3.6.3.29
   H2O [chloroplast] + ATP [chloroplast] + Molyb [periplasm] → H+ [chloroplast] + ADP [chloroplast] + Orthophosphate [chloroplast] + Molybdate [chloroplast]
   Genes: sll0738 and sll0739

7. sodium transport out via proton antiport (cytoplasm to periplasm)
   Sodium [chloroplast] + h_p__91__z__93__ [periplasm] ⇌ H+ [chloroplast] + Sodium ca [periplasm]
   Genes: slr1727 or sll0273 or slr1595 or sll0689 or slr0415 or sll0556

8. ammonia ireversible transport (periplasm)
   h_p__91__z__93__ [periplasm] + nh4_p__91__z__93__ [periplasm] → H+ [chloroplast] + Ammonia [chloroplast]
   Genes: sll0108 or sll0537 or sll1017

9. phosphate transport via ABC system (uptake, periplasm), EC 3.6.3.27
   H2O [chloroplast] + ATP [chloroplast] + Orthophosp [periplasm] → H+ [chloroplast] + ADP [chloroplast] + 2 Orthophosphate [chloroplast]
   Genes: (sll0540 and sll0679 and sll0680 and sll0681 and sll0682 and sll0683 and sll0684) or (slr1247 and slr1248 and slr1249 and slr1250)

10. sulfate transport via ABC system (periplasm), EC 3.6.3.25
   H2O [chloroplast] + ATP [chloroplast] + Sul [periplasm] → H+ [chloroplast] + ADP [chloroplast] + Orthophosphate [chloroplast] + Sulfate [chloroplast]
   Genes: slr1452 and slr1453 and slr1454 and slr1455

11. zinc (Zn+2) transport via ABC system (ATPase, exporting), EC 3.6.3.-
   H2O [chloroplast] + ATP [chloroplast] + Zinc cation [chloroplast] → H+ [chloroplast] + ADP [chloroplast] + Orthophosphate [chloroplast] + Zinc ca [periplasm]
   Genes: slr0798 or slr0797

12. zinc (Zn+2) transport via ABC system (periplasm), EC 3.6.3.-
   H2O [chloroplast] + ATP [chloroplast] + Zinc ca [periplasm] → H+ [chloroplast] + ADP [chloroplast] + Orthophosphate [chloroplast] + Zinc cation [chloroplast]
   Genes: slr2043 and slr2044 and slr2045